A KEGG organism pathway
Organism: Actinoplanes sp. SE50/110 (Prokaryotes > Bacteria > Actinomycetota > Actinoplanes)
Genes are placed on KEGG's reference pathway by orthology. The organism may not use every step.

## Reactions
* Dimethylallyl diphosphate + Isopentenyl diphosphate <=> Diphosphate + Geranyl diphosphate (R01658, EC 2.5.1.1). Catalysed by geranylgeranyl diphosphate synthase, type I: fps2 (ACPL_1708), ACPL_255, ACPL_3947.
* Geranyl diphosphate + Isopentenyl diphosphate <=> Diphosphate + trans,trans-Farnesyl diphosphate (R02003, EC 2.5.1.10). Catalysed by geranylgeranyl diphosphate synthase, type I: fps2, ACPL_255, ACPL_3947.
* trans,trans-Farnesyl diphosphate + Isopentenyl diphosphate <=> Diphosphate + Geranylgeranyl diphosphate (R02061, EC 2.5.1.29). Catalysed by geranylgeranyl diphosphate synthase, type I: fps2, ACPL_255, ACPL_3947.
* D-Ornithine => N5-Citryl-D-ornithine. D-Ornithine + Citrate + ATP <=> N5-Citryl-D-ornithine + AMP + Diphosphate (R12353, EC 6.3.2.58). Catalysed by D-ornithine---citrate ligase: ACPL_4369.
* N5-Citryl-D-ornithine => Staphyloferrin A. N5-Citryl-D-ornithine + Citrate + ATP <=> Staphyloferrin A + AMP + Diphosphate (R12354, EC 6.3.2.57). Catalysed by staphyloferrin A synthase: ACPL_4368.
* 2-[(L-Alanin-3-ylcarbamoyl)methyl]-2-hydroxybutanedioate => 2-[(2-Aminoethylcarbamoyl)methyl]-2-hydroxybutanedioate. 2-[(L-Alanin-3-ylcarbamoyl)methyl]-2-hydroxybutanedioate <=> 2-[(2-Aminoethylcarbamoyl)methyl]-2-hydroxybutanedioate + CO2 (R12309, EC 4.1.1.117). Catalysed by 2-[(L-alanin-3-ylcarbamoyl)methyl]-2-hydroxybutanedioate decarboxylase: lysA (ACPL_4370).

## Other genes on the map
* ACPL_1000: cysteine synthase
* ACPL_4122: cysteine synthase

This pathway is Biosynthesis of various other secondary metabolites - Actinoplanes sp. SE50/110.
KEGG pathway ase00997
Class: Metabolism > Biosynthesis of other secondary metabolites
